Citrate cycle (TCA cycle) in Gardnerella vaginalis
Subsystem of 2702.108 (emmamglass/Gardnerella_Pangenome), a genome-scale metabolic model of Gardnerella vaginalis. It holds 3 reactions and 4 genes.
The model file names no subsystems; reactions are grouped by the subsystem or pathway that their identifiers have in BiGG, VMH, KEGG or MetaCyc, so a group may be only a fragment of its pathway.
Identifiers like ccv:CCV52592_0433 are KEGG genes, often of other species, which seem to stand in for this genome's matching genes.

1. Fumarate Hydratase, EC 4.2.1.2
   L-Malate <-> Fumarate + H2O  (cytosol)
   Genes: ccv:CCV52592_0433

2. Complex_II, EC 1.3.5.1
   Succinate + Q <-> QH2 + Fumarate  (cytosol)
   Genes: gva:HMPREF0424_0636 or gva:HMPREF0424_0867

3. Malate Dehydrogenase (Nad), EC 1.1.1.299, 1.1.1.37
   NAD + L-Malate <-> NADH + Oxaloacetate + H+  (cytosol)
   Genes: gva:HMPREF0424_0584

Genes: ccv:CCV52592_0433, gva:HMPREF0424_0636, gva:HMPREF0424_0867, gva:HMPREF0424_0584